AGORA2 Escherichia coli MS 187 1: Beta-alanine metabolism
Organism: Escherichia coli MS 187 1
8 reactions and 18 genes.

reaction | equation | compartment | EC | gene rule | PMID
ABUTD: Aminobutyraldehyde Dehydrogenase | 4-Aminobutanal + Water + Nicotinamide adenine dinucleotide → 4-Aminobutanoate + 2 proton + Nicotinamide adenine dinucleotide - reduced | cytosol | 1.2.1.-, 1.2.1.19, 1.2.1.3 | (WP_000153502.1 or WP_001075690.1 or WP_000138605.1 or WP_000115936.1) or HMPREF9550_RS14300 or (WP_000799969.1 or WP_001289166.1 or HMPREF9550_RS05715) or HMPREF9550_RS19815 | -
ABUTR: 4-Aminobutyraldehyde:nad[c]+ oxidoreductase | 4-Aminobutanal + Water + Nicotinamide adenine dinucleotide phosphate ⇌ 4-Aminobutanoate + 2 proton + Nicotinamide adenine dinucleotide phosphate - reduced | cytosol | 1.2.1.3 | WP_000153502.1 or WP_001075690.1 or WP_000115936.1 or WP_000138605.1 | -
ASP1DC: Aspartate 1-Decarboxylase | L-aspartate + proton → beta-alanine + Carbon dioxide | cytosol | 4.1.1.11, 4.1.1.15 | 749547.3.3805.peg | -
BAMHH: beta-Alanyl-N(pai)-methyl-L-histidine hydrolase | Anserine + Water ⇌ 3-Methylhistidine + beta-alanine | cytosol | - | WP_000444561.1 | -
CEBALAOR: N-(D-1-carboxyethyl)-beta-alanine:NAD+ oxidoreductase(beta-alanine-forming) | beta-Alanopine + Water + Nicotinamide adenine dinucleotide ⇌ beta-alanine + proton + Nicotinamide adenine dinucleotide - reduced + Pyruvate | cytosol | - | HMPREF9550_RS0120420 or WP_024193931.1 | -
NABALAAH: N-Acetyl-beta-alanine amidohydrolase | Water + N-Acetyl-beta-alanine ⇌ Acetate + beta-alanine | cytosol | - | WP_001329081.1 or HMPREF9550_RS03405 or WP_000271154.1 | -
BACOAAL: beta-Alanyl-CoA cmmonia-lyase | beta-Alanyl-CoA ⇌ proton + Ammonium + acryloyl-CoA(4-) | cytosol | - | WP_001230088.1 or HMPREF9550_RS15255 | -
BAMPPALDOX: Beta-Aminopropion Aldehyde:NAD+ Oxidoreductase | beta-Aminopropion aldehyde + Water + Nicotinamide adenine dinucleotide → beta-alanine + 2 proton + Nicotinamide adenine dinucleotide - reduced | cytosol | - | (WP_000153502.1 or WP_001075690.1 or WP_000115936.1 or WP_000138605.1) or HMPREF9550_RS19815 | -

Genes: WP_000153502.1, WP_001075690.1, WP_000138605.1, WP_000115936.1, HMPREF9550_RS14300, WP_000799969.1, WP_001289166.1, HMPREF9550_RS05715, HMPREF9550_RS19815, 749547.3.3805.peg, WP_001230088.1, HMPREF9550_RS15255, WP_000444561.1, HMPREF9550_RS0120420, WP_024193931.1, WP_001329081.1, HMPREF9550_RS03405, WP_000271154.1